One subsystem of 1262914.0 (lanl/friendlyNets), a genome-scale metabolic model of Phascolarctobacterium sp. CAG:207: 19 reactions and 18 genes.
The model file names no subsystems; reactions are grouped by the subsystem or pathway that their identifiers have in BiGG, VMH, KEGG or MetaCyc, so a group may be only a fragment of its pathway.

- Shikimate + ATP -> 3-phosphoshikimate + ADP + H+ in the cytosol. ATP:shikimate 3-phosphotransferase (EC 2.7.1.71), encoded by CDB45281.1.
- Phosphoenolpyruvate + 3-phosphoshikimate <-> Phosphate + 5-O--1-Carboxyvinyl-3-phosphoshikimate in the cytosol. Phosphoenolpyruvate:3-phosphoshikimate 5-O-(1-carboxyvinyl)-transferase (EC 2.5.1.19), encoded by CDB45277.1.
- 5-O--1-Carboxyvinyl-3-phosphoshikimate -> Phosphate + Chorismate in the cytosol. 5-O-(1-Carboxyvinyl)-3-phosphoshikimate phosphate-lyase (chorismate-forming) (EC 4.2.3.5), encoded by CDB45278.1.
- L-Glutamine + Chorismate -> Anthranilate + Pyruvate + L-Glutamate + H+ in the cytosol. Chorismate pyruvate-lyase (amino-accepting) (EC 4.1.3.27), encoded by CDB45377.1 and CDB45376.1.
- Anthranilate + PRPP -> PPi + H+ + N-5-phosphoribosyl-anthranilate in the cytosol. N-(5-Phospho-D-ribosyl)anthranilate:pyrophosphate phosphoribosyl-transferase (EC 2.4.2.18), encoded by CDB45375.1.
- N-5-phosphoribosyl-anthranilate <-> 1-(2-carboxyphenylamino)-1-deoxyribulose 5-phosphate in the cytosol. N-(5-Phospho-beta-D-ribosyl)anthranilate ketol-isomerase (EC 5.3.1.24), encoded by CDB45373.1.
- H+ + 1-(2-carboxyphenylamino)-1-deoxyribulose 5-phosphate -> H2O + CO2 + Indoleglycerol phosphate in the cytosol. 1-(2-Carboxyphenylamino)-1-deoxy-D-ribulose-5-phosphate carboxy-lyase(cyclizing) (EC 4.1.1.48), encoded by CDB45374.1.
- Indoleglycerol phosphate <-> Glyceraldehyde3-phosphate + indol in the cytosol. (1S,2R)-1-C-(indol-3-yl)glycerol 3-phosphate D-glyceraldehyde-3-phosphate-lyase (EC 4.1.2.8, 4.2.1.20), encoded by CDB45372.1 and CDB45371.1.
- L-Serine + indol -> L-Tryptophan + H2O in the cytosol. L-serine hydro-lyase (adding indole; L-tryptophan-forming) (EC 4.2.1.122, 4.2.1.20), encoded by CDB45372.1 and CDB45371.1.
- Chorismate -> Prephenate in the cytosol. Chorismate pyruvatemutase (EC 5.4.99.5), encoded by CDB45279.1 or CDB45379.1 or CDB45279.1.
- NAD + Prephenate -> NADH + p-hydroxyphenylpyruvate + CO2 in the cytosol. Prephenate:NAD+ oxidoreductase(decarboxylating) (EC 1.3.1.12), encoded by CDB45275.1 or CDB45277.1.
- NADP + Prephenate -> NADPH + CO2 + p-hydroxyphenylpyruvate in the cytosol. Prephenate:NADP+ oxidoreductase(decarboxylating) (EC 1.3.1.13), encoded by CDB45275.1.
- H+ + Prephenate -> Phenylpyruvate + H2O + CO2 in the cytosol. prephenate hydro-lyase (decarboxylating; phenylpyruvate-forming) (EC 4.2.1.51, 4.2.1.91), encoded by CDB45279.1 or CDB45379.1 or CDB45279.1.
- NH3 + Chorismate -> H2O + Pyruvate + H+ + Anthranilate in the cytosol. chorismate pyruvate-lyase (amino-accepting; anthranilate-forming) (EC 4.1.3.27), encoded by CDB45377.1 and CDB45376.1.
- NADP + Shikimate <-> 3-Dehydroshikimate + NADPH + H+ in the cytosol. Shikimate:NADP+ 3-oxidoreductase (EC 1.1.1.25, 1.1.1.282), encoded by CDB45280.1.
- Pretyrosine + H+ -> H2O + CO2 + L-Phenylalanine in the cytosol. L-arogenate hydro-lyase (decarboxylating; L-phenylalanine-forming) (EC 4.2.1.51, 4.2.1.91), encoded by CDB45379.1.
- H2O + Phosphoenolpyruvate + D-Erythrose4-phosphate -> Phosphate + DAHP in the cytosol. Phosphoenolpyruvate:D-erythrose-4-phosphate C-(1-carboxyvinyl)transferase (phosphate hydrolysing, 2-carboxy-2-oxoethyl-forming) (EC 2.5.1.54, 4.1.2.15), encoded by CDB45273.1 or CDB45274.1.
- DAHP -> 5-Dehydroquinate + Phosphate in the cytosol. 2-Dehydro-3-deoxy-D-arabino-heptonate 7-phosphate phosphate-lyase (cyclyzing) (EC 4.2.3.4), encoded by CDB45276.1.
- 5-Dehydroquinate -> H2O + 3-Dehydroshikimate in the cytosol. 3-Dehydroquinate hydro-lyase (EC 4.2.1.10), encoded by CDB45282.1.

Subsystem: Phenylalanine, tyrosine and tryptophan biosynthesis